Pathway: Methane metabolism - Dehalobacter sp. TBBPA1
KEGG pathway deht00680
Organism: Dehalobacter sp. TBBPA1 (Prokaryotes > Bacteria > Clostridia > Dehalobacter)
Derived from the reference map by orthology, which does not show that the pathway is active here.
Only part of this genome's gene assignments is listed here.
Class: Metabolism > Energy metabolism

Methane is metabolized principally by methanotrophs and methanogens in the global carbon cycle. Methanotrophs consume methane as the only source of carbon, while methanogens produce methane as a metabolic byproduct. Methylotrophs, which are microorganisms that can obtain energy for growth by oxidizing one-carbon compounds, such as methanol and methane, are situated between methanotrophs and methanogens. Methanogens can obtain energy for growth by converting a limited number of substrates to methane under anaerobic conditions. Three types of methanogenic pathways are known: CO2 to methane, methanol to methane, and acetate to methane. Methanogens use 2-mercaptoethanesulfonate (CoM; coenzyme M) as the terminal methyl carrier in methanogenesis and have four enzymes for CoM biosynthesis. Coenzyme B-Coenzyme M heterodisulfide reductase (Hdr), requiring for the final reaction steps of methanogenic pathway, is divided into two types: cytoplasmic HdrABC in most methanogens and membrane-bound HdrED in Methanosarcina species. In methanotrophs and methyltrophs methane is oxidized to form formaldehyde, which is at the diverging point for further oxidation to CO2 for energy source and assimilation for biosynthesis. There are three pathways that convert formaldehyde to C2 or C3 compounds: serine pathway, ribulose monophosphate pathway, and xylulose monophosphate pathway. The first two pathways are found in prokaryotes and the third is found in yeast. As a special case of methylotrophs, various amines can be used as carbon sources in trimethylamine metabolism.

Reactions
  3-Phosphonooxypyruvate => O-Phospho-L-serine. O-Phospho-L-serine + 2-Oxoglutarate <=> 3-Phosphonooxypyruvate + L-Glutamate (R04173, EC 2.6.1.52). Catalysed by phosphoserine aminotransferase: serC (AB3489_00680).
